AGORA2 Streptococcus agalactiae BSU450: Glutathione metabolism
Organism: Streptococcus agalactiae BSU450
5 reactions and 6 genes.

- L-cysteinylglycine + Water → L-cysteine + Glycine in the cytosol. Alanyl Aminopeptidase (Cys-Gly) (EC 3.4.11.1, 3.4.11.2, 3.4.11.23, 3.4.13.-, 3.4.13.18), encoded by (SAG0094_RS113595 or QOR44_RS04050) or SAG0094_RS114790.
- ATP + L-cysteine + L-glutamate → ADP + gamma-L-Glutamyl-L-cysteine + proton + hydrogenphosphate in the cytosol. Gamma-Glutamylcysteine Synthetase (EC 6.3.2.2), encoded by SAG0094_RS116415.
- ATP + gamma-L-Glutamyl-L-cysteine + Glycine → ADP + Reduced glutathione + proton + hydrogenphosphate in the cytosol. Glutathione Synthetase (EC 6.3.2.3), encoded by SAG0094_RS116415.
- 2 Reduced glutathione + Nicotinamide adenine dinucleotide phosphate ⇌ Oxidized glutathione + proton + Nicotinamide adenine dinucleotide phosphate - reduced in the cytosol. glutathione disulfide reductase (EC 1.8.1.7), encoded by SAG0094_RS111565.
- N1,N8-Bis(glutathionyl)spermidine + Hydroperoxide ⇌ Water + ROH + Trypanothione disulfide in the cytosol. trypanothione:hydroperoxide oxidoreductase, encoded by ahpC.

Genes: SAG0094_RS113595, QOR44_RS04050, SAG0094_RS114790, SAG0094_RS116415, SAG0094_RS111565, ahpC